One subsystem of Path2Models BMID000000140554, a genome-scale metabolic model of Vibrio fischeri (strain MJ11): 20 reactions and 22 genes.
The model assigns no subsystems; reactions are grouped by the KEGG pathway of their KEGG reaction, so a group may be only a fragment of its pathway. Arrows are two-way because the pipeline did not curate directions.

reaction | equation | compartment | EC | gene rule | PMID
D-fructose-1,6-bisphosphate D-glyceraldehyde-3-phosphate-lyase (glycerone-phosphate-forming) | D-fructofuranose 1,6-bisphosphate(4-) <-> D-glyceraldehyde 3-phosphate + glycerone phosphate | intracellular | 4.1.2.13 | VFMJ11_0443 | -
D-glyceraldehyde-3-phosphate:NAD+ oxidoreductase (phosphorylating) | H(+) + NADH(2-) + 3-phosphonato-D-glyceroyl phosphate(4-) <-> D-glyceraldehyde 3-phosphate + NAD(+) + phosphate | intracellular | 1.2.1.12, 1.2.1.13, 1.2.1.59 | VFMJ11_0951 or VFMJ11_2481 | -
D-glyceraldehyde-3-phosphate aldose-ketose-isomerase | glycerone phosphate <-> D-glyceraldehyde 3-phosphate | intracellular | 5.3.1.1 | VFMJ11_0197 | -
Sedoheptulose-7-phosphate:D-glyceraldehyde-3-phosphate glycolaldehyde transferase | sedoheptulose 7-phosphate(2-) + D-glyceraldehyde 3-phosphate <-> D-xylulose 5-phosphate(2-) + D-ribose 5-phosphate | intracellular | 2.2.1.1 | VFMJ11_0440 or VFMJ11_A0773 | -
D-ribose-5-phosphate aldose-ketose-isomerase | D-ribulose 5-phosphate(2-) <-> D-ribose 5-phosphate | intracellular | 5.3.1.20, 5.3.1.6 | VFMJ11_2210 | -
D-Ribulose-5-phosphate 3-epimerase | D-xylulose 5-phosphate(2-) <-> D-ribulose 5-phosphate(2-) | intracellular | 5.1.3.1 | VFMJ11_2400 | -
ATP:D-ribulose-5-phosphate 1-phosphotransferase | H(+) + D-ribulose 1,5-bisphosphate(4-) + ADP <-> D-ribulose 5-phosphate(2-) + ATP | intracellular | 2.7.1.19 | VFMJ11_0204 | -
D-Fructose 6-phosphate:D-glyceraldehyde-3-phosphate glycolaldehyde transferase | D-xylulose 5-phosphate(2-) + D-erythrose 4-phosphate(2-) <-> D-glyceraldehyde 3-phosphate + beta-D-fructofuranose 6-phosphate(2-) | intracellular | 2.2.1.1 | VFMJ11_0440 or VFMJ11_A0773 | -
D-glyceraldehyde-3-phosphate:NADP+ oxidoreductase (phosphorylating) | H(+) + 3-phosphonato-D-glyceroyl phosphate(4-) + NADPH <-> NADP(+) + D-glyceraldehyde 3-phosphate + phosphate | intracellular | 1.2.1.13, 1.2.1.59 | VFMJ11_0951 or VFMJ11_2481 | -
(S)-Malate:NADP+ oxidoreductase(oxaloacetate-decarboxylating) | CO(2) + pyruvate + NADPH <-> NADP(+) + (S)-malate | intracellular | 1.1.1.38, 1.1.1.39, 1.1.1.40, 4.1.1.3 | VFMJ11_2384 | -
(S)-malate:NAD+ oxidoreductase | H(+) + NADH(2-) + oxaloacetate <-> NAD(+) + (S)-malate | intracellular | 1.1.1.299, 1.1.1.37, 1.1.1.38 | VFMJ11_0264 | -
(S)-malate:NAD+ oxidoreductase (decarboxylating) | NAD(+) + (S)-malate <-> NADH(2-) + CO(2) + pyruvate | intracellular | 1.1.1.38, 1.1.1.39, 1.1.1.40, 4.1.1.3 | VFMJ11_1654 or VFMJ11_2384 | -
ATP:oxaloacetate carboxy-lyase (transphosphorylating;phosphoenolpyruvate-forming) | CO(2) + ADP + phosphoenolpyruvate <-> ATP + oxaloacetate | intracellular | 4.1.1.49 | VFMJ11_2601 or VFMJ11_2420 | -
L-Aspartate:2-oxoglutarate aminotransferase | oxaloacetate + L-glutamate <-> 2-oxoglutarate + L-aspartate(1-) | intracellular | 2.6.1.1 | VFMJ11_A0319 or VFMJ11_1798 | -
L-Alanine:2-oxoglutarate aminotransferase | pyruvate + L-glutamate <-> 2-oxoglutarate + L-alanine zwitterion | intracellular | 2.6.1.2 | VFMJ11_1798 or VFMJ11_0330 or VFMJ11_0941 or VFMJ11_A0319 | -
phosphate:oxaloacetate carboxy-lyase (adding phosphate;phosphoenolpyruvate-forming) | H(+) + oxaloacetate + phosphate <-> CO(2) + H2O + phosphoenolpyruvate | intracellular | 4.1.1.31 | VFMJ11_2420 or VFMJ11_2601 | -
(S)-malate:NADP+ oxidoreductase | H(+) + oxaloacetate + NADPH <-> NADP(+) + (S)-malate | intracellular | 1.1.1.299, 1.1.1.82 | VFMJ11_0264 | -
D-Fructose-1,6-bisphosphate 1-phosphohydrolase | H2O + D-fructofuranose 1,6-bisphosphate(4-) <-> beta-D-fructofuranose 6-phosphate(2-) + phosphate | intracellular | 3.1.3.11 | VFMJ11_0200 or VFMJ11_0252 or VFMJ11_2462 | -
Sedoheptulose 1,7-bisphosphate D-glyceraldehyde-3-phosphate-lyase | D-erythrose 4-phosphate(2-) + glycerone phosphate <-> sedoheptulose 1,7-bisphosphate(4-) | intracellular | 4.1.2.-, 4.1.2.13 | VFMJ11_0443 | -
ATP:3-phospho-D-glycerate 1-phosphotransferase | 3-phosphonato-D-glyceroyl phosphate(4-) + ADP <-> 3-phospho-D-glycerate + ATP | intracellular | 2.7.2.3 | VFMJ11_0442 | -

Subsystem: Carbon fixation in photosynthetic organisms